Reactions with no subsystem in [Clostridium] sp. AT4 (metagenomic species pangenome msp_0066) (part 1 of 3)
Subsystem of Gut microbiome atlas model msp_0066, a genome-scale metabolic model of [Clostridium] sp. AT4 (metagenomic species pangenome msp_0066). It holds 473 reactions.

1. Raffinose:raffinose alpha-D-galactosyltransferase, EC 2.4.1.166
   2 Melitose ⇌ Sucrose + 1F-alpha-D-Galactosylraffinose  (cytosol)

2. 4-(4-Deoxy-beta-D-gluc-4-enuronosyl)-D-galacturonate lyase, EC 4.2.2.6
   4-(4-Deoxy-beta-D-gluc-4-enuronosyl)-D-galacturonate → 2 5-Dehydro-4-deoxy-D-glucuronate  (cytosol)

3. CoA:NAD+ oxidoreductase, EC 1.8.1.14
   NADH + H+ + CoA-disulfide → NAD + 2 CoA  (cytosol)

4. Triphosphate phosphohydrolase, EC 3.6.1.25, 3.6.1.1
   Phosphate + PPi → H2O + Triphosphate  (cytosol)

5. ATP:polyphosphate phosphotransferase, EC 2.7.4.1
   ADP + H+ + Triphosphate → ATP + PPi  (cytosol)

6. adenylate kinase (Inorganic triphosphate), EC 2.7.4.3
   AMP + H+ + Triphosphate ⇌ ADP + PPi  (cytosol)

7. Adenosine 3',5'-bisphosphate 3'(2')-phosphohydrolase, EC 3.1.3.7
   H2O + Adenosine 3-5-bisphosphate → Phosphate + AMP + H+  (cytosol)

8. S-Adenosyl-L-homocysteine aminohydrolase, EC 3.5.4.28
   NH3 + S-Inosyl-L-homocysteine → H2O + S-Adenosyl-homocysteine + H+  (cytosol)

9. S-Adenosyl-L-methionine:uroporphyrin-III C-methyltransferase, EC 2.1.1.107
   2 S-Adenosyl-L-methionine + 2 H+ + Uroporphyrin III ⇌ 2 S-Adenosyl-homocysteine + Sirohydrochlorin  (cytosol)

10. S-adenosyl-L-methionine:cobalt-factor-II C20-methyltransferase, EC 2.1.1.151
   S-Adenosyl-L-methionine + Cobalt-precorrin 2 ⇌ S-Adenosyl-homocysteine + H+ + Cobalt-precorrin 3  (cytosol)

11. uroporphyrinogen methyltransferase, EC 2.1.1.107
   2 S-Adenosyl-L-methionine + UroporphyrinogenIII ⇌ 2 S-Adenosyl-homocysteine + 4 H+ + Sirohydrochlorin  (cytosol)

12. sirohydrochlorin ferrochelatase
   Fe2+ + Sirohydrochlorin ⇌ 2 H+ + Siroheme  (cytosol)

13. Biomass_Bacteria
   54.613 H2O + 59.98 ATP + 0.001787 NAD + 4.5e-05 NADH + 0.000335 NADPH + 0.000112 NADP + 0.000168 CoA + 0.01128 NH3 + 0.000223 FAD + 0.000223 Pyridoxal phosphate + 0.000223 S-Adenosyl-L-methionine + 0.000279 Acetyl-CoA + 0.2557 L-Glutamate + 0.000223 Heme + 0.003008 Mn2+ + 0.5953 Glycine + 0.003008 Zn2+ + 0.4991 L-Alanine + 0.2091 GTP + 0.3334 L-Lysine + 0.2342 L-Aspartate + 0.000223 GSH + 0.00376 Sulfate + 0.2874 L-Arginine + 0.1298 CTP + 0.2557 L-Glutamine + 0.2097 L-Serine + 0.000223 TPP + 0.003008 Cu2+ + 0.1493 L-Methionine + 0.1401 UTP + 0.004512 Ca2+ + 0.05523 L-Tryptophan + 0.18 L-Phenylalanine + 0.134 L-Tyrosine + 3.1e-05 Malonyl-CoA + 9.8e-05 Succinyl-CoA + 0.08899 L-Cysteine + 0.000223 Tetrahydrofolate + 0.004512 Cl- + 0.4378 L-Leucine + 0.02481 dATP + 0.03327 Putrescine + 0.0921 L-Histidine + 0.000223 5-10-Methylenetetrahydrofolate + 0.2148 L-Proline + 0.2342 L-Asparagine + 0.003008 Co2+ + 0.4119 L-Valine + 0.2465 L-Threonine + 0.000223 10-Formyltetrahydrofolate + 0.000223 Chorismate + 0.000223 Riboflavin + 0.02561 dGTP + 0.007519 Mg + 0.006744 Spermidine + 0.2823 L-Isoleucine + 0.000223 5-Methyltetrahydrofolate + 0.02561 dCTP + 0.02481 TTP + 0.000223 Siroheme + 5.5e-05 Bactoprenyl diphosphate + 0.006767 Fe2+ + 0.006767 fe3 + 0.001345 two linked disacharide tripeptide murein units (uncrosslinked, middle of chain) + 0.000605 two disacharide linked murein units, tripeptide crosslinked tetrapeptide (A2pm->D-ala) (middle of chain) + 0.005381 two linked disacharide tetrapeptide murein units (uncrosslinked, middle of chain) + 0.005448 two disacharide linked murein units, tetrapeptide corsslinked tetrapeptide (A2pm->D-ala) (middle of chain) + 0.000673 three disacharide linked murein units (tetrapeptide crosslinked tetrapeptide (A2pm->D-ala) & tetrapeptide corsslinked tetrapeptide (A2pm->D-ala)) (middle of chain) → 59.81 ADP + 58.8062 Phosphate + 0.7498 PPi + 59.81 H+ + Biomass  (cytosol)

14. 2,3-Diaminopropionate ammonia-lyase, EC 4.3.1.15
   H2O + H+ + 2,3-Diaminopropionate → 2 NH3 + Pyruvate  (cytosol)

15. Cystathionine L-homocysteine-lyase (deaminating), EC 4.4.1.8
   H2O + Cystathionine ⇌ NH3 + Pyruvate + Homocysteine  (cytosol)

16. 2-Acetolactate pyruvate-lyase (carboxylating), EC 2.2.1.6
   TPP + ALCTT ⇌ Pyruvate + 2-Hydroxyethyl-ThPP  (cytosol)

17. rxn05938, EC 1.2.7.1
   CoA + Pyruvate + Oxidizedferredoxin → CO2 + Acetyl-CoA + H+ + Reducedferredoxin  (cytosol)

18. Acetyl-CoA:maltose O-acetyltransferase, EC 2.3.1.79
   Acetyl-CoA + Maltose → CoA + Acetyl-maltose  (cytosol)

19. Acetyl-CoA:kanamycin-B N6'-acetyltransferase, EC 2.3.1.82
   Acetyl-CoA + Bekanamycin → CoA + H+ + N6'-Acetylkanamycin-B  (cytosol)

20. Acyl-CoA:acetate CoA-transferase, EC 2.8.3.8
   Acetate + Acyl-CoA ⇌ Acetyl-CoA + Alkanate  (cytosol)

21. Acyl-CoA:beta-D-galactoside 6-acetyltransferase, EC 2.3.1.18
   Acetyl-CoA + beta-D-Galactoside → CoA + 6-Acetyl-beta-D-galactoside  (cytosol)

22. Acetyl-CoA:2-deoxystreptamine-antibiotic N3'-acetyltransferase, EC 2.3.1.81
   Acetyl-CoA + 2-Deoxystreptamine antibiotic → CoA + N3'-Acetyl-2-deoxystreptamine antibiotic  (cytosol)

23. Acetyl-CoA:carbon-dioxide ligase (ADP-forming), EC 6.4.1.2
   Acetyl-CoA + Carboxybiotin-carboxyl-carrier protein → Malonyl-CoA + Holo-[carboxylase]  (cytosol)

24. biotin-carboxyl-carrier-protein:carbon-dioxide ligase (ADP-forming), EC 6.3.4.14
   ATP + H2CO3 + Holo-[carboxylase] ⇌ ADP + Phosphate + H+ + Carboxybiotin-carboxyl-carrier protein  (cytosol)

25. D-glucose O-acetyltransferase, EC 2.3.1.79
   Acetyl-CoA + D-Glucose → CoA + 6-Acetyl-D-glucose  (cytosol)

26. Acetyl-CoA:hexanoate-CoA transferase, EC 2.8.3.8
   Acetyl-CoA + Hexanoate ⇌ Acetate + Hexanoyl-CoA  (cytosol)

27. acetyl-CoA:phosphinothricin N-acetyltransferase, EC 2.3.1.183
   Acetyl-CoA + Phosphinothricin ⇌ CoA + N-Acetylphinothricin  (cytosol)

28. L-Glutamate:ferredoxin oxidoreductase (transaminating), EC 1.4.7.1
   2 L-Glutamate + Oxidizedferredoxin ⇌ 2-Oxoglutarate + L-Glutamine + 2 H+ + Reducedferredoxin  (cytosol)

29. 4-Hydroxy-L-glutamate:2-oxoglutarate aminotransferase, EC 2.6.1.23, 2.6.1.1
   2-Oxoglutarate + 4-Hydroxy-L-glutamate ⇌ L-Glutamate + 4-Hydroxy-2-oxoglutarate  (cytosol)

30. 10-Formyltetrahydrofolate:L-glutamate ligase (ADP-forming), EC 6.3.2.12, 6.3.2.17
   ATP + L-Glutamate + 10-Formyltetrahydrofolate → ADP + Phosphate + H+ + 10-Formyl-THF-L-glutamate  (cytosol)

31. 10-Formyltetrahydrofolyl L-glutamate:L-glutamate gamma-ligase, EC 6.3.2.17
   ATP + L-Glutamate + 10-Formyl-THF-L-glutamate → ADP + Phosphate + H+ + 10-Formyl-THF-polyglutamate  (cytosol)

32. 2-oxoglutarate synthase (rev), EC 1.2.7.3
   CO2 + H+ + Succinyl-CoA + Reducedferredoxin ⇌ CoA + 2-Oxoglutarate + Oxidizedferredoxin  (cytosol)

33. rxn11732, EC 1.1.1.95
   NADH + 2-Oxoglutarate + H+ → NAD + 2-Hydroxyglutarate  (cytosol)

34. Reduced ferredoxin:H+ oxidoreductase, EC 1.12.7.2
   2 Oxidizedferredoxin + H2 → 2 H+ + 2 Reducedferredoxin  (cytosol)

35. Ferredoxin:NADP+ oxidoreductase, EC 1.18.1.2
   NADP + H+ + Reducedferredoxin ⇌ NADPH + Oxidizedferredoxin  (cytosol)

36. 2-oxobutanoate:ferredoxin 2-oxidoreductase (CoA-propionylating), EC 1.2.7.1, 1.2.7.2
   CoA + 2-Oxobutyrate + Oxidizedferredoxin ⇌ CO2 + H+ + Propionyl-CoA + Reducedferredoxin  (cytosol)

37. Phosphoenolpyruvate:protein-L-histidine N-pros-phosphotransferase, EC 2.7.3.9
   Pyruvate + H+ + Protein N-pros-phosphohistidine → Phosphoenolpyruvate + Protein histidine  (cytosol)

38. CTP:pyruvate O2-phosphotransferase, EC 2.7.1.40
   Phosphoenolpyruvate + CDP → Pyruvate + CTP  (cytosol)

39. PDH2, EC 1.2.7.1
   CoA + Pyruvate + FMN + H+ → CO2 + Acetyl-CoA + FMNH2  (cytosol)

40. TMDSf, EC 2.1.1.45
   5-10-Methylenetetrahydrofolate + dUMP + FMNH2 ⇌ FMN + Tetrahydrofolate + dTMP  (cytosol)

41. 5,6,7,8-Tetrahydrofolate:NAD+ oxidoreductase, EC 1.5.1.3
   NAD + Tetrahydrofolate → NADH + 3 H+ + Folate  (cytosol)

42. 5,6,7,8-Tetrahydrofolate:NADP+ oxidoreductase, EC 1.5.1.3
   NADP + Tetrahydrofolate → NADPH + 3 H+ + Folate  (cytosol)

43. 4-oxalcitromalate aldolase, EC 4.1.3.17
   4-oxalcitromalate ⇌ Pyruvate + Oxaloacetate  (cytosol)

44. rxn90004, EC 2.7.1.40
   Pyruvate + dCTP ⇌ Phosphoenolpyruvate + dCDP  (cytosol)

45. UTP:pyruvate O2-phosphotransferase, EC 2.7.1.40
   UDP + Phosphoenolpyruvate → Pyruvate + UTP  (cytosol)

46. rxn90005, EC 2.7.1.40
   Pyruvate + TTP ⇌ Phosphoenolpyruvate + dTDP  (cytosol)

47. ITP:pyruvate O2-phosphotransferase, EC 2.7.1.40
   Phosphoenolpyruvate + IDP → Pyruvate + ITP  (cytosol)

48. ITP:D-fructose-6-phosphate 1-phosphotransferase, EC 2.7.1.11
   ITP + D-fructose-6-phosphate → IDP + D-fructose-1,6-bisphosphate  (cytosol)

49. adentylate kinase (ITP), EC 2.7.4.3
   AMP + ITP ⇌ ADP + IDP  (cytosol)

50. ITP:Sedoheptulose 7-phosphate 1-phosphotransferase, EC 2.7.1.11
   ITP + Sedoheptulose7-phosphate → IDP + Sedoheptulose 1,7-bisphosphate  (cytosol)

51. UTP:D-fructose-6-phosphate 1-phosphotransferase, EC 2.7.1.11
   UTP + D-fructose-6-phosphate → UDP + D-fructose-1,6-bisphosphate  (cytosol)

52. UTP:Sedoheptulose 7-phosphate 1-phosphotransferase, EC 2.7.1.11
   UTP + Sedoheptulose7-phosphate → UDP + Sedoheptulose 1,7-bisphosphate  (cytosol)

53. UDP-N-acetylglucosamine diphosphorylase, EC 2.7.7.23
   UTP + N-Acetyl-D-glucosamine1-phosphate ⇌ PPi + UDP-N-acetyl-D-galactosamine  (cytosol)

54. UDP-N-acetyl-D-galactosamine pyrophosphohydrolase (periplasm), EC 3.6.1.45
   H2O + UDP-N-acetyl-D-galactosamine → UMP + N-Acetyl-D-galactosamine 1-phosphate  (cytosol)

55. UDPMurAc(oyl-L-Ala-D-gamma-Glu-L-Lys-D-Ala-D-Ala):undecaprenyl-, EC 2.7.8.13
   Undecaprenylphosphate + UDP-N-acetylmuramoyl-L-alanyl-D-glutamyl-L-lysyl-D-alanyl-D-alanine ⇌ UMP + N-acetylmuramoyl-L-alanyl-D-glutamyl-L-lysyl-D-alanyl-D-alanine-diphosphoundecaprenol  (cytosol)

56. UDP-N-acetylglucosamine-N-acetylmuramyl-(pentapeptide)pyrophosphoryl-undecaprenol N-acetylglucosamine transferase, EC 2.4.1.227
   UDP-N-acetylglucosamine + N-acetylmuramoyl-L-alanyl-D-glutamyl-L-lysyl-D-alanyl-D-alanine-diphosphoundecaprenol ⇌ UDP + Undecaprenyl-diphospho-N-acetylmuramoyl-(N-acetylglucosamine)-L-alanyl-D-glutamyl-L-lysyl-D-alanyl-D-alanine  (cytosol)

57. Undecaprenyl-diphospho-N-acetylmuramoyl-(N-acetylglucosamine)-, EC 6.3.1.2
   ATP + NH3 + Undecaprenyl-diphospho-N-acetylmuramoyl-(N-acetylglucosamine)-L-alanyl-D-glutamyl-L-lysyl-D-alanyl-D-alanine → ADP + Phosphate + H+ + Undecaprenyl-diphospho-N-acetylmuramoyl-(N-acetylglucosamine)-L-alanyl-D-glutaminyl-L-lysyl-D-alanyl-D-alanine  (cytosol)

58. N-acetyl-D-galactosamine 1-phosphatase (periplasm), EC 3.1.3.10
   H2O + N-Acetyl-D-galactosamine 1-phosphate → Phosphate + H+ + N-Acetyl-D-chondrosamine  (cytosol)

59. L-aspartate:NAD+ oxidoreductase (deaminating), EC 1.4.1.21
   NADH + NH3 + Oxaloacetate + H+ → H2O + NAD + L-Aspartate  (cytosol)

60. L-aspartate:NADP+ oxidoreductase (deaminating), EC 1.4.1.21
   NADPH + NH3 + Oxaloacetate + H+ → H2O + NADP + L-Aspartate  (cytosol)

61. CTP:D-fructose-6-phosphate 1-phosphotransferase, EC 2.7.1.11
   CTP + D-fructose-6-phosphate → CDP + D-fructose-1,6-bisphosphate  (cytosol)

62. CTP:Sedoheptulose 7-phosphate 1-phosphotransferase, EC 2.7.1.11
   CTP + Sedoheptulose7-phosphate → CDP + Sedoheptulose 1,7-bisphosphate  (cytosol)

63. CTP:N-acylneuraminate cytidylyltransferase, EC 2.7.7.43
   CTP + N-Acylneuraminate → PPi + CMP-N-acylneuraminate  (cytosol)

64. CDP-diacylglycerol synthetase (n-C12:0), EC 2.7.7.41
   CTP + 1,2-didodecanoyl-sn-glycerol 3-phosphate ⇌ PPi + CDP-1,2-didodecanoylglycerol  (cytosol)

65. Phosphatidylglycerol synthase (n-C12:0), EC 2.7.8.5
   Glycerol-3-phosphate + CDP-1,2-didodecanoylglycerol ⇌ CMP + Phosphatidylglycerophosphate didodecanoyl  (cytosol)

66. Phosphatidylserine syntase (n-C12:0), EC 2.7.8.8
   L-Serine + CDP-1,2-didodecanoylglycerol → CMP + H+ + phosphatidylserine didodecanoyl  (cytosol)

67. CDP-diacylglycerol synthetase (n-C14:0), EC 2.7.7.41
   CTP + 1,2-ditetradecanoyl-sn-glycerol 3-phosphate ⇌ PPi + CDP-1,2-ditetradecanoylglycerol  (cytosol)

68. Phosphatidylglycerol synthase (n-C14:0), EC 2.7.8.5
   Glycerol-3-phosphate + CDP-1,2-ditetradecanoylglycerol ⇌ CMP + Phosphatidylglycerophosphate ditetradecanoyl  (cytosol)

69. Phosphatidylserine syntase (n-C14:0), EC 2.7.8.8
   L-Serine + CDP-1,2-ditetradecanoylglycerol → CMP + H+ + phosphatidylserine ditetradecanoyl  (cytosol)

70. CDP-diacylglycerol synthetase (n-C14:1), EC 2.7.7.41
   CTP + 1,2-ditetradec-7-enoyl-sn-glycerol 3-phosphate ⇌ PPi + CDP-1,2-ditetradec-7-enoylglycerol  (cytosol)

71. Phosphatidylglycerol synthase (n-C14:1), EC 2.7.8.5
   Glycerol-3-phosphate + CDP-1,2-ditetradec-7-enoylglycerol ⇌ CMP + Phosphatidylglycerophosphate ditetradec-7-enoyl  (cytosol)

72. Phosphatidylserine syntase (n-C14:1), EC 2.7.8.8
   L-Serine + CDP-1,2-ditetradec-7-enoylglycerol → CMP + H+ + phosphatidylserine ditetradec-7-enoyl  (cytosol)

73. CDP-diacylglycerol synthetase (n-C16:0), EC 2.7.7.41
   CTP + 1,2-dihexadecanoyl-sn-glycerol 3-phosphate ⇌ PPi + CDP-1,2-dihexadecanoylglycerol  (cytosol)

74. Phosphatidylglycerol synthase (n-C16:0), EC 2.7.8.5
   Glycerol-3-phosphate + CDP-1,2-dihexadecanoylglycerol → CMP + Phosphatidylglycerophosphate dihexadecanoyl  (cytosol)

75. Phosphatidylserine syntase (n-C16:0), EC 2.7.8.8
   L-Serine + CDP-1,2-dihexadecanoylglycerol → CMP + H+ + phosphatidylserine dihexadecanoyl  (cytosol)

76. CDP-diacylglycerol synthetase (n-C16:1), EC 2.7.7.41
   CTP + 1,2-dihexadec-9-enoyl-sn-glycerol 3-phosphate ⇌ PPi + CDP-1,2-dihexadec-9-enoylglycerol  (cytosol)

77. Phosphatidylglycerol synthase (n-C16:1), EC 2.7.8.5
   Glycerol-3-phosphate + CDP-1,2-dihexadec-9-enoylglycerol ⇌ CMP + Phosphatidylglycerophosphate dihexadec-9-enoyl  (cytosol)

78. Phosphatidylserine syntase (n-C16:1), EC 2.7.8.8
   L-Serine + CDP-1,2-dihexadec-9-enoylglycerol → CMP + H+ + phosphatidylserine dihexadec-9-enoyl  (cytosol)

79. CDP-diacylglycerol synthetase (n-C18:0), EC 2.7.7.41
   CTP + 1,2-dioctadecanoyl-sn-glycerol 3-phosphate ⇌ PPi + CDP-1,2-dioctadecanoylglycerol  (cytosol)

80. Phosphatidylglycerol synthase (n-C18:0), EC 2.7.8.5
   Glycerol-3-phosphate + CDP-1,2-dioctadecanoylglycerol ⇌ CMP + Phosphatidylglycerophosphate dioctadecanoyl  (cytosol)

81. Phosphatidylserine syntase (n-C18:0), EC 2.7.8.8
   L-Serine + CDP-1,2-dioctadecanoylglycerol → CMP + H+ + phosphatidylserine dioctadecanoyl  (cytosol)

82. CDP-diacylglycerol synthetase (n-C18:1), EC 2.7.7.41
   CTP + 1,2-dioctadec-11-enoyl-sn-glycerol 3-phosphate ⇌ PPi + CDP-1,2-dioctadec-11-enoylglycerol  (cytosol)

83. Phosphatidylglycerol synthase (n-C18:1), EC 2.7.8.5
   Glycerol-3-phosphate + CDP-1,2-dioctadec-11-enoylglycerol ⇌ CMP + Phosphatidylglycerophosphate dioctadec-11-enoyl  (cytosol)

84. Phosphatidylserine syntase (n-C18:1), EC 2.7.8.8
   L-Serine + CDP-1,2-dioctadec-11-enoylglycerol → CMP + H+ + phosphatidylserine dioctadec-11-enoyl  (cytosol)

85. ribonucleoside-triphosphate reductase (CTP) (flavodoxin)
   CTP + flavodoxin (reduced) ⇌ H2O + dCTP + flavodoxin (oxidized)  (cytosol)

86. flavodoxin reductase (NADPH), EC 1.18.1.2
   NADPH + H+ + flavodoxin (oxidized) ⇌ NADP + flavodoxin (reduced)  (cytosol)

87. ribonucleoside-triphosphate reductase (ATP) (flavodoxin)
   ATP + flavodoxin (reduced) ⇌ H2O + dATP + flavodoxin (oxidized)  (cytosol)

88. rxn90003, EC 2.7.2.3
   H+ + dATP + 3-Phosphoglycerate ⇌ dADP + 1,3-Bisphospho-D-glycerate  (cytosol)

89. 3-Phospho-D-glyceroyl phosphate phosphohydrolase, EC 3.6.1.7
   H2O + 1,3-Bisphospho-D-glycerate → Phosphate + 2 H+ + 3-Phosphoglycerate  (cytosol)

90. rxn90002, EC 2.7.2.3
   H+ + 3-Phosphoglycerate + dGTP ⇌ 1,3-Bisphospho-D-glycerate + dGDP  (cytosol)

91. mevalonate kinase (ctp), EC 2.7.1.36
   CTP + Mevalonic acid → CDP + 5-phosphomevalonate  (cytosol)

92. phosphopantothenate-cysteine ligase, EC 6.3.2.5
   CTP + L-Cysteine + 4-phosphopantothenate → Phosphate + H+ + CDP + (R)-4'-Phosphopantothenoyl-L-cysteine  (cytosol)

93. isoheptadecanoyl-phosphatidate cytidylyltransferase, EC 2.7.7.41
   CTP + 1,2-diisoheptadecanoyl-sn-glycerol 3-phosphate ⇌ PPi + CDP-1,2-diisoheptadecanoylglycerol  (cytosol)

94. isoheptadecanoyl-CDPdiacylglycerol-serine O-phosphatidyltransferase, EC 2.7.8.8
   L-Serine + CDP-1,2-diisoheptadecanoylglycerol → CMP + H+ + Diisoheptadecanoylphosphatidylserine  (cytosol)

95. isoheptadecanoyl-CDPdiacylglycerol:sn-glycerol-3-phosphate 3-phosphatidyltransferase, EC 2.7.8.5
   Glycerol-3-phosphate + CDP-1,2-diisoheptadecanoylglycerol → CMP + Diisoheptadecanoylphosphatidylglycerophosphate  (cytosol)

96. anteisoheptadecanoyl-phosphatidate cytidylyltransferase, EC 2.7.7.41
   CTP + 1,2-dianteisoheptadecanoyl-sn-glycerol 3-phosphate ⇌ PPi + CDP-1,2-dianteisoheptadecanoylglycerol  (cytosol)

97. anteisoheptadecanoyl-CDPdiacylglycerol-serine O-phosphatidyltransferase, EC 2.7.8.8
   L-Serine + CDP-1,2-dianteisoheptadecanoylglycerol → CMP + H+ + Dianteisoheptadecanoylphosphatidylserine  (cytosol)

98. anteisoheptadecanoyl-CDPdiacylglycerol:sn-glycerol-3-phosphate 3-phosphatidyltransferase, EC 2.7.8.5
   Glycerol-3-phosphate + CDP-1,2-dianteisoheptadecanoylglycerol → CMP + Dianteisoheptadecanoylphosphatidylglycerophosphate  (cytosol)

99. isotetradecanoyl-phosphatidate cytidylyltransferase, EC 2.7.7.41
   CTP + 1,2-diisotetradecanoyl-sn-glycerol 3-phosphate ⇌ PPi + CDP-1,2-diisotetradecanoylglycerol  (cytosol)

100. isotetradecanoyl-CDPdiacylglycerol-serine O-phosphatidyltransferase, EC 2.7.8.8
   L-Serine + CDP-1,2-diisotetradecanoylglycerol → CMP + H+ + Diisotetradecanoylphosphatidylserine  (cytosol)

101. isotetradecanoyl-CDPdiacylglycerol:sn-glycerol-3-phosphate 3-phosphatidyltransferase, EC 2.7.8.5
   Glycerol-3-phosphate + CDP-1,2-diisotetradecanoylglycerol → CMP + Diisotetradecanoylphosphatidylglycerophosphate  (cytosol)

102. isopentadecanoyl-phosphatidate cytidylyltransferase, EC 2.7.7.41
   CTP + 1,2-diisopentadecanoyl-sn-glycerol 3-phosphate ⇌ PPi + CDP-1,2-diisopentadecanoylglycerol  (cytosol)

103. isopentadecanoyl-CDPdiacylglycerol-serine O-phosphatidyltransferase, EC 2.7.8.8
   L-Serine + CDP-1,2-diisopentadecanoylglycerol → CMP + H+ + Diisopentadecanoylphosphatidylserine  (cytosol)

104. isopentadecanoyl-CDPdiacylglycerol:sn-glycerol-3-phosphate 3-phosphatidyltransferase, EC 2.7.8.5
   Glycerol-3-phosphate + CDP-1,2-diisopentadecanoylglycerol → CMP + Diisopentadecanoylphosphatidylglycerophosphate  (cytosol)

105. anteisopentadecanoyl-phosphatidate cytidylyltransferase, EC 2.7.7.41
   CTP + 1,2-dianteisopentadecanoyl-sn-glycerol 3-phosphate ⇌ PPi + CDP-1,2-dianteisopentadecanoylglycerol  (cytosol)

106. anteisopentadecanoyl-CDPdiacylglycerol-serine O-phosphatidyltransferase, EC 2.7.8.8
   L-Serine + CDP-1,2-dianteisopentadecanoylglycerol → CMP + H+ + Dianteisopentadecanoylphosphatidylserine  (cytosol)

107. anteisopentadecanoyl-CDPdiacylglycerol:sn-glycerol-3-phosphate 3-phosphatidyltransferase, EC 2.7.8.5
   Glycerol-3-phosphate + CDP-1,2-dianteisopentadecanoylglycerol → CMP + Dianteisopentadecanoylphosphatidylglycerophosphate  (cytosol)

108. isohexadecanoyl-phosphatidate cytidylyltransferase, EC 2.7.7.41
   CTP + 1,2-diisohexadecanoyl-sn-glycerol 3-phosphate ⇌ PPi + CDP-1,2-diisohexadecanoylglycerol  (cytosol)

109. isohexadecanoyl-CDPdiacylglycerol-serine O-phosphatidyltransferase, EC 2.7.8.8
   L-Serine + CDP-1,2-diisohexadecanoylglycerol → CMP + H+ + Diisohexadecanoylphosphatidylserine  (cytosol)

110. isohexadecanoyl-CDPdiacylglycerol:sn-glycerol-3-phosphate 3-phosphatidyltransferase, EC 2.7.8.5
   Glycerol-3-phosphate + CDP-1,2-diisohexadecanoylglycerol → CMP + Diisohexadecanoylphosphatidylglycerophosphate  (cytosol)

111. (S)-2-Aceto-2-hydroxybutanoate pyruvate-lyase (carboxylating), EC 2.2.1.6
   2-Oxobutyrate + 2-Hydroxyethyl-ThPP → TPP + 2-Aceto-2-hydroxybutanoate  (cytosol)

112. D-xylulose-5-phosphate:thiamin diphosphate, EC 2.2.1.1, 2.2.1.3
   TPP + D-Xylulose5-phosphate ⇌ Glyceraldehyde3-phosphate + 2-(1,2-Dihydroxyethyl)-TPP  (cytosol)

113. D-Sedoheptulose-7-phosphate:thiamin diphosphate, EC 2.2.1.1
   TPP + Sedoheptulose7-phosphate ⇌ ribose-5-phosphate + 2-(1,2-Dihydroxyethyl)-TPP  (cytosol)

114. thiamin diphosphatase, extracellular, EC 3.1.3.2
   2 H2O + TPP → 2 Phosphate + 2 H+ + Thiamin  (cytosol)

115. Acetamide amidohydrolase, EC 3.5.1.4
   H2O + Acetamide → NH3 + Acetate  (cytosol)

116. ATP:D-fructose 6-phosphotransferase, EC 2.7.1.1, 2.7.1.4
   ATP + D-Fructose → ADP + D-fructose-6-phosphate  (cytosol)

117. Pyrophosphate:D-fructose-6-phosphate 1-phosphotransferase, EC 2.7.1.90
   PPi + D-fructose-6-phosphate → Phosphate + H+ + D-fructose-1,6-bisphosphate  (cytosol)

118. D-Glucose-6-phosphate ketol-isomerase, EC 5.3.1.9
   D-glucose-6-phosphate ⇌ D-fructose-6-phosphate  (cytosol)

119. D-Mannose-6-phosphate ketol-isomerase, EC 5.3.1.8
   D-mannose-6-phosphate ⇌ D-fructose-6-phosphate  (cytosol)

120. trans-1,2-dihydrobenzene-1,2-diol:NADP+ oxidoreductase, EC 1.3.1.20
   NADP + trans-1,2-Dihydrobenzene-1,2-diol → NADPH + H+ + Catechol  (cytosol)

121. 6-Phospho-beta-D-glucosyl-(1,4)-D-gluxose glucohydrolase, EC 3.2.1.86
   H2O + cellobiose 6-phoshate → D-Glucose + D-glucose-6-phosphate  (cytosol)

122. Amylomaltase (maltohexaose), EC 2.4.1.25
   Maltose + Maltohexaose ⇌ D-Glucose + Maltoheptaose  (cytosol)

123. Glucokinase, EC 2.7.1.2
   ATP + D-Glucose → ADP + beta-D-Glucose 6-phosphate  (cytosol)

124. beta-glucosidase (methyl-alpha-D-glucoside), EC 3.2.1.21
   H2O + alpha-Methyl-D-glucoside ⇌ D-Glucose + Methanol  (cytosol)

125. beta-glucosidase, EC 3.2.1.21
   H2O + beta-Methylglucoside ⇌ D-Glucose + Methanol  (cytosol)

126. Protein-L-glutamate-O4-methyl-ester acylhydrolase, EC 3.1.1.61
   H2O + Protein glutamate methyl ester ⇌ H+ + Methanol + Protein glutamate  (cytosol)

127. S-Adenosyl-L-methionine:protein-L-glutamate O-methyltransferase, EC 2.1.1.80
   S-Adenosyl-L-methionine + Protein glutamate → S-Adenosyl-homocysteine + Protein glutamate methyl ester  (cytosol)

128. rxn11511, EC 3.5.-.-
   H2O + Fructoselysine 6-phosphate ⇌ L-Lysine + D-glucose-6-phosphate  (cytosol)

129. Lysyl-tRNA synthetase, EC 6.1.1.6
   ATP + L-Lysine + H+ + tRNA(Lys) → PPi + AMP + L-Lysine-tRNA (Lys)  (cytosol)

130. Glycerophosphodiester glycerophosphohydrolase, EC 3.1.4.46
   H2O + Glycerophosphodiester → Alcohol + Glycerol-3-phosphate  (cytosol)

131. thiol-containing-reductant:hydroperoxide oxidoreductase, EC 1.11.1.15
   H2O + Alcohol + R-S-S-R → 2 RSH + ROOH  (cytosol)

132. thiol-containing-reductant:hydroperoxide oxidoreductase, EC 1.11.1.15
   2 RSH + ROOH ⇌ H2O + ROH + R-S-S-R  (cytosol)

133. G3POA_BS, EC 2.3.1.15
   Glycerol-3-phosphate + 0.1 Palmitoyl-CoA + 0.03 strcoa + 0.03 Myristoyl-CoA + 0.07 fa11coa + 0.17 fa12coa + 0.01 fa1coa + 0.2 fa3coa + 0.34 fa4coa + 0.05 fa6coa ⇌ CoA + 0.01 1ag3p_BS  (cytosol)

134. glycerol-3-phosphate O-acyltransferase, EC 2.3.1.15
   Glycerol-3-phosphate + 0.1 Palmitoyl-CoA + 0.03 strcoa + 0.03 Myristoyl-CoA + 0.07 Iso-C17:0 CoA + 0.17 Anteiso-C17:0 CoA + 0.01 Iso-C14:0 CoA + 0.2 Iso-C15:0 CoA + 0.34 Anteiso-C15:0 CoA + 0.05 Iso-C16:0 CoA ⇌ CoA + 0.01 1ag3p_BS  (cytosol)

135. glycerol-3-phosphate acyltransferase (C12:0), EC 2.3.1.15
   Glycerol-3-phosphate + Dodecanoyl-ACP → ACP + 1-dodecanoyl-sn-glycerol 3-phosphate  (cytosol)

136. tetradecanoyl-ACP:[acyl-carrier-protein] transferase, EC 2.3.1.1
   CoA + Myristoyl-ACP ⇌ Myristoyl-CoA + ACP  (cytosol)

137. myristoyl-glycerol-3-phosphate O-acyltransferase, EC 2.3.1.15
   Glycerol-3-phosphate + Myristoyl-CoA → CoA + 1-tetradecanoyl-sn-glycerol 3-phosphate  (cytosol)

138. 1-tetradecanoyl-sn-glycerol 3-phosphate O-acyltransferase (n-C14:0), EC 2.3.1.51
   Myristoyl-ACP + 1-tetradecanoyl-sn-glycerol 3-phosphate → ACP + 1,2-ditetradecanoyl-sn-glycerol 3-phosphate  (cytosol)

139. 1-tetradec-7-enoyl-sn-glycerol 3-phosphate O-acyltransferase (n-C14:1), EC 2.3.1.51
   Tetradecenoyl-ACP + 1-tetradec-7-enoyl-sn-glycerol 3-phosphate ⇌ ACP + 1,2-ditetradec-7-enoyl-sn-glycerol 3-phosphate  (cytosol)

140. 1-octadec-7-enoyl-sn-glycerol 3-phosphate O-acyltransferase (n-C18:1), EC 2.3.1.51
   Octadecenoyl-ACP + 1-octadec-11-enoyl-sn-glycerol 3-phosphate ⇌ ACP + 1,2-dioctadec-11-enoyl-sn-glycerol 3-phosphate  (cytosol)

141. glycerol-3-phosphate acyltransferase (C14:1), EC 2.3.1.15
   Glycerol-3-phosphate + Tetradecenoyl-ACP ⇌ ACP + 1-tetradec-7-enoyl-sn-glycerol 3-phosphate  (cytosol)

142. glycerol-3-phosphate acyltransferase (C18:1), EC 2.3.1.15
   Glycerol-3-phosphate + Octadecenoyl-ACP ⇌ ACP + 1-octadec-11-enoyl-sn-glycerol 3-phosphate  (cytosol)

143. Lysophospholipase L1 (2-acylglycerophosphotidate, n-C18:1) (periplasm), EC 3.1.1.5
   H2O + 1-octadec-11-enoyl-sn-glycerol 3-phosphate → H+ + Glycerol-3-phosphate + octadecenoate  (cytosol)

144. glycerol-3-phosphate acyltransferase (C14:0), EC 2.3.1.15
   Glycerol-3-phosphate + Myristoyl-ACP → ACP + 1-tetradecanoyl-sn-glycerol 3-phosphate  (cytosol)

145. Lysophospholipase L1 (2-acylglycerophosphotidate, n-C14:0) (periplasm), EC 3.1.1.5
   H2O + 1-tetradecanoyl-sn-glycerol 3-phosphate → H+ + Glycerol-3-phosphate + Myristic acid  (cytosol)

146. glycerol-3-phosphate acyltransferase (C16:0), EC 2.3.1.15
   Glycerol-3-phosphate + Palmitoyl-ACP → ACP + 1-hexadecanoyl-sn-glycerol 3-phosphate  (cytosol)

147. 1-hexadecanoyl-sn-glycerol 3-phosphate O-acyltransferase (n-C16:0), EC 2.3.1.51
   Palmitoyl-ACP + 1-hexadecanoyl-sn-glycerol 3-phosphate → ACP + 1,2-dihexadecanoyl-sn-glycerol 3-phosphate  (cytosol)

148. Lysophospholipase L1 (2-acylglycerophosphotidate, n-C16:0) (periplasm), EC 3.1.1.5
   H2O + 1-hexadecanoyl-sn-glycerol 3-phosphate → H+ + Glycerol-3-phosphate + Palmitate  (cytosol)

149. glycerol-3-phosphate acyltransferase (C16:1), EC 2.3.1.15
   Glycerol-3-phosphate + Hexadecenoyl-ACP → ACP + 1-hexadec-9-enoyl-sn-glycerol 3-phosphate  (cytosol)

150. 1-hexadec-7-enoyl-sn-glycerol 3-phosphate O-acyltransferase (n-C16:1), EC 2.3.1.51
   Hexadecenoyl-ACP + 1-hexadec-9-enoyl-sn-glycerol 3-phosphate → ACP + 1,2-dihexadec-9-enoyl-sn-glycerol 3-phosphate  (cytosol)

151. Lysophospholipase L1 (2-acylglycerophosphotidate, n-C16:1) (periplasm), EC 3.1.1.5
   H2O + 1-hexadec-9-enoyl-sn-glycerol 3-phosphate → H+ + Glycerol-3-phosphate + hexadecenoate  (cytosol)

152. glycerol-3-phosphate acyltransferase (C18:0), EC 2.3.1.15
   Glycerol-3-phosphate + Octadecanoyl-ACP → ACP + 1-octadecanoyl-sn-glycerol 3-phosphate  (cytosol)

153. 1-octadecanoyl-sn-glycerol 3-phosphate O-acyltransferase (n-C18:0), EC 2.3.1.51
   Octadecanoyl-ACP + 1-octadecanoyl-sn-glycerol 3-phosphate → ACP + 1,2-dioctadecanoyl-sn-glycerol 3-phosphate  (cytosol)

154. Lysophospholipase L1 (2-acylglycerophosphotidate, n-C18:0) (periplasm), EC 3.1.1.5
   H2O + 1-octadecanoyl-sn-glycerol 3-phosphate → H+ + Glycerol-3-phosphate + ocdca  (cytosol)